One subsystem of bin1 (pavan-kumar-s/community_modelling), a genome-scale metabolic model of an organism or community that the file does not name: 4 reactions and 5 genes.

1. D-arabinose-5-phosphate aldose-ketose-isomerase, EC 5.3.1.13
   D-Arabinose5-phosphate ⇌ D-Ribulose5-phosphate  (cytosol)
   Genes: NODE_2_723636_724550 or NODE_2_108735_109661

2. phosphoenolpyruvate:D-arabinose-5-phosphate C-(1-carboxyvinyl)transferase (phosphate-hydrolysing, 2-carboxy-2-oxoethyl-forming), EC 2.5.1.55, 4.1.2.16
   H2O + Phosphoenolpyruvate + D-Arabinose5-phosphate → Phosphate + 3-Deoxy-D-manno-octulosonate8-phosphate  (cytosol)
   Genes: NODE_22_29673_28825

3. 3-Deoxy-D-manno-octulosonate-8-phosphate 8-phosphohydrolase, EC 3.1.3.45
   H2O + 3-Deoxy-D-manno-octulosonate8-phosphate → Phosphate + KDO  (cytosol)
   Genes: NODE_2_724589_725152

4. CTP:3-deoxy-D-manno-octulosonate cytidylyltransferase, EC 2.7.7.38
   CTP + KDO → PPi + H+ + CMP-KDO  (cytosol)
   Genes: NODE_12_204442_205185

Genes: NODE_2_723636_724550, NODE_2_108735_109661, NODE_22_29673_28825, NODE_2_724589_725152, NODE_12_204442_205185

Subsystem: CMP-3-deoxy-D-manno-octulosonate biosynthesis